Carotenoid biosynthesis in an organism or community that the file does not name
Subsystem of ModelinRefCondition_fadh2_c (bgoli/cbmpy-dev), a genome-scale metabolic model of an organism or community that the file does not name. It holds 13 reactions.
The model file names no subsystems; reactions are grouped by the subsystem or pathway that their identifiers have in BiGG, VMH, KEGG or MetaCyc, so a group may be only a fragment of its pathway.

reaction | equation | compartment | EC | gene rule | PMID
Geranylgeranyl-diphosphate_geranylgeranyl-diphosphate geranylgeranyltransferase | 2 Geranylgeranyl diphosphate -> Diphosphate + Prephytoene diphosphate | cytosol | 2.5.1.32, 2.5.1.99 | - | -
prephytoene diphosphate_geranylgeranyl-diphosphategeranylgeranyltransferase | Prephytoene diphosphate -> Diphosphate + Phytoene | cytosol | - | - | -
Phytoene dehydrogenase | NAD+ + Phytoene -> H+ + NADH + Phytofluene | cytosol | - | - | -
Phytofluene dehydrogenase(2) | NADP+ + Phytofluene -> H+ + NADPH + zeta-Carotene | cytosol | - | - | -
zeta-carotene desaturase | H+ + O2 + NADPH + zeta-Carotene -> 2 H2O + NADP+ + Neurosporene | cytosol | - | - | -
zeta-carotene desaturase(2) | H+ + O2 + NADPH + Neurosporene -> 2 H2O + NADP+ + Lycopene | cytosol | - | - | -
Lycopene cyclase | Lycopene -> gamma-Carotene | cytosol | 5.5.1.19 | - | -
gamma carotene bcyclase | gamma-Carotene -> beta-Carotene | cytosol | 5.5.1.19 | - | -
beta-carotene ketolase | O2 + beta-Carotene -> H2O + Echinenone | cytosol | 1.13.99, 1.14.99 | - | -
beta-carotene hydroxylase | H+ + O2 + NADPH + beta-Carotene -> H2O + NADP+ + beta-Cryptoxanthin | cytosol | - | - | -
beta-carotene hydroxylase | H+ + O2 + NADPH + beta-Cryptoxanthin -> H2O + NADP+ + Zeaxanthin | cytosol | - | - | -
Phytofluene dehydrogenase | NAD+ + Phytofluene -> H+ + NADH + zeta-Carotene | cytosol | - | - | -
Phytoene dehydrogenase(2) | NADP+ + Phytoene -> H+ + NADPH + Phytofluene | cytosol | - | - | -